# De Novo Triacylglycerol Biosynthesis TG(i-22:0/i-17:0/17:0) (SMP0165547, PW167216)

Organism: Bos taurus
Category: Metabolite Pathway / Metabolic
Propagated by homology from SMP0042252

## Reactions among these elements
1. Dihydroxyacetone phosphate + NADH => Glycerol 3-phosphate + NAD; catalysed by Glycerol-3-phosphate dehydrogenase [NAD(+)], cytoplasmic (GPD1)
2. Isodocosanoyl-CoA + Glycerol 3-phosphate => Coenzyme A + LysoPA(i-22:0/0:0); catalysed by Glycerol-3-phosphate acyltransferase (GNPAT)
3. LysoPA(i-22:0/0:0) + Isoheptadecanoyl-CoA => Coenzyme A + PA(i-22:0/i-17:0); catalysed by 1-Acyl-sn-glycerol-3-phosphate acyltransferase (AGPAT1)
4. PA(i-22:0/i-17:0) + Water => DG(i-22:0/i-17:0/0:0) + Phosphate; catalysed by Phosphatidate phosphatase
5. DG(i-22:0/i-17:0/0:0) + Heptadecanoyl-CoA => TG(i-22:0/i-17:0/17:0) + Coenzyme A; catalysed by Diacylglycerol O-acyltransferase

## Proteins
Glycerol-3-phosphate dehydrogenase [NAD(+)], cytoplasmic (GPD1, Q5EA88)

## Metabolites
Coenzyme A; DG(i-22:0/i-17:0/0:0); Dihydroxyacetone phosphate; Glycerol 3-phosphate; Heptadecanoyl-CoA; Hydrogen Ion; Isodocosanoyl-CoA; Isoheptadecanoyl-CoA; LysoPA(i-22:0/0:0); NAD; NADH; PA(i-22:0/i-17:0); Phosphate; TG(i-22:0/i-17:0/17:0); Water

## Summary
A triglyceride (TG, triacylglycerol, TAG, or triacylglyceride) is an ester derived from glycerol and three fatty acids. Triglycerides are the main constituents of body fat in humans and other animals, as well as vegetable fat. They are also present in the blood to enable the bidirectional transference of adipose fat and blood glucose from the liver, and are a major component of human skin oils. (Wikipedia) De novo biosynthesis of triglycerides is also known as the phosphatidic acid pathway, and it is mainly associated with the liver and adipose tissue. All membrane-localized enzymes are coloured dark green in the image. First, dihydroxyacetone phosphate (or glycerone phosphate) from glycolysis is used by the cytosolic enzyme glycerol-3-phosphate dehydrogenase [NAD(+)] to synthesize sn-glycerol 3-phosphate. Second, the mitochondrial outer membrane enzyme glycerol-3-phosphate acyltransferase esterifies an acyl-group to the sn-1 position of sn-glycerol 3-phosphate to form 1-acyl-sn-glycerol 3-phosphate (lysophosphatidic acid or LPA). The next three steps are localized to the endoplasmic reticulum membrane. The enzyme 1-acyl-sn-glycerol-3-phosphate acyltransferase converts LPA into phosphatidic acid (1,2-diacyl-sn-glycerol 3-phosphate) by esterifying an acyl-group to the sn-2 position of the glycerol backbone. Next, magnesium-dependent phosphatidate phosphatase catalyzes the conversion of phosphatidic acid into diacylglycerol. Last, the enzyme diacylglycerol O-acyltransferase synthesizes triacylglycerol from diacylglycerol and a fatty acyl-CoA.

## References
PMID 16305752, PMID 16276094, PMID 11860120, PMID 19393038, PMID 11827942, PMID 12077321